10-trans-heptadecenoyl-CoA degradation (reductase-dependent, yeast) in an organism or community that the file does not name
Subsystem of filtered-Reactions.tbl (DriesClose/Validation-PaRMMoSaHN), a genome-scale metabolic model of an organism or community that the file does not name. It holds 24 reactions and 2 genes.

reaction | equation | compartment | EC | gene rule | PMID
rxn00598_c0: Succinyl-CoA:acetyl-CoA C-acyltransferase | CoA + 3-Oxoadipyl-CoA => Acetyl-CoA + Succinyl-CoA | cytosol | 2.3.1.9, 2.3.1.16 | OCPOBL_18985 | -
rxn00676_c0: acetyl-CoA:propanoyl-CoA 2-C-acetyltransferase | Acetyl-CoA + Propionyl-CoA <=> CoA + 2-Methylacetoacetyl-CoA | cytosol | 2.3.1.9, 2.3.1.16 | OCPOBL_18985 | -
rxn00874_c0: butanoyl-CoA:acetyl-CoA C-butanoyltransferase | Acetyl-CoA + Butyryl-CoA <=> CoA + 3-Oxohexanoyl-CoA | cytosol | 2.3.1.9, 2.3.1.16 | OCPOBL_18985 | -
rxn02680_c0: Octanoyl-CoA:acetyl-CoA C-acyltransferase | Acetyl-CoA + Octanoyl-CoA <=> CoA + 3-Oxodecanoyl-CoA | cytosol | 2.3.1.9, 2.3.1.16 | OCPOBL_18985 | -
rxn02804_c0: myristoyl-CoA:acetylCoA C-myristoyltransferase | Acetyl-CoA + Myristoyl-CoA <=> CoA + 3-Oxopalmitoyl-CoA | cytosol | 2.3.1.9, 2.3.1.16 | OCPOBL_18985 | -
rxn03243_c0: Decanoyl-CoA:acetyl-CoA C-acyltransferase | Acetyl-CoA + Decanoyl-CoA <=> CoA + 3-Oxododecanoyl-CoA | cytosol | 2.3.1.9, 2.3.1.16 | OCPOBL_18985 | -
rxn03248_c0: Hexanoyl-CoA:acetyl-CoA C-acyltransferase | Acetyl-CoA + Hexanoyl-CoA <=> CoA + 3-Oxooctanoyl-CoA | cytosol | 2.3.1.9, 2.3.1.16 | OCPOBL_18985 | -
rxn03796_c0: rxn03796 | CoA + Benzoyl acetyl-CoA <=> H+ + Acetyl-CoA + Benzoyl-CoA | cytosol | 2.3.1.9, 2.3.1.16 | OCPOBL_18985 | -
rxn05831_c0: Acyl-CoA:acetyl-CoA C-acyltransferase | Acetyl-CoA + Acyl-CoA <=> CoA + 3-Oxoacyl-CoA | cytosol | 2.3.1.9, 2.3.1.16 | OCPOBL_18985 | -
rxn06510_c0: Lauroyl-CoA:acetyl-CoA C-acyltransferase | Acetyl-CoA + Lauroyl-CoA <=> CoA + 3-Oxotetradecanoyl-CoA | cytosol | 2.3.1.9, 2.3.1.16 | OCPOBL_18985 | -
rxn07681_c0: rxn07681 | Acetyl-CoA + OPC6-CoA <=> CoA + 3-Oxo-OPC8-CoA | cytosol | 2.3.1.9, 2.3.1.16 | OCPOBL_18985 | -
rxn07685_c0: rxn07685 | Acetyl-CoA + OPC4-CoA <=> CoA + 3-Oxo-OPC6-CoA | cytosol | 2.3.1.9, 2.3.1.16 | OCPOBL_18985 | -
rxn07689_c0: rxn07689 | Acetyl-CoA + (+)-7-Isojasmonic acid CoA <=> CoA + 3-Oxo-OPC4-CoA | cytosol | 2.3.1.9, 2.3.1.16 | OCPOBL_18985 | -
rxn07727_c0: rxn07727 | Acetyl-CoA + (4Z,7Z,10Z,13Z,16Z,19Z)-Docosahexaenoyl-CoA <=> CoA + (6Z,9Z,12Z,15Z,18Z,21Z)-3-Oxotetracosahexa-6,9,12,15,18,21-enoyl-CoA | cytosol | 2.3.1.9, 2.3.1.16 | OCPOBL_18985 | -
rxn07743_c0: rxn07743 | Acetyl-CoA + (4Z,7Z,10Z,13Z,16Z)-Docosapentaenoyl-CoA <=> CoA + (6Z,9Z,12Z,15Z,18Z)-3-Oxotetracosapenta-6,9,12,15,18-enoyl-CoA | cytosol | 2.3.1.9, 2.3.1.16 | OCPOBL_18985 | -
rxn07880_c0: 7-methyl-3-oxo-6-octenoyl-CoA:acetyl-CoA C-acyltransferase | CoA + 7-Methyl-3-oxo-6-octenoyl-CoA <=> Acetyl-CoA + 5-Methylhex-4-enoyl-CoA | cytosol | 2.3.1.9, 2.3.1.16 | OCPOBL_18985 | -
rxn07884_c0: 3-methylcrotonyl-CoA:acetyl-CoA C-acyltransferase | CoA + 5-Methyl-3-oxo-4-hexenoyl-CoA <=> H+ + Acetyl-CoA + Dimethylacryloyl-CoA | cytosol | 2.3.1.9, 2.3.1.16 | OCPOBL_18985 | -
rxn03288_c0: acetyl-CoA C-acyltransferase, putative / 3-ketoacyl-CoA thiolase, putative | CoA + 3alpha,7alpha-Dihydroxy-5beta-24-oxocholestanoyl-CoA => Propionyl-CoA + Chenodeoxyglycocholoyl-CoA | cytosol | 2.3.1.9, 2.3.1.16 | OCPOBL_18985 | -
rxn08767_c0: 3-ketoacyl-CoA thiolase | CoA + 3-Oxostearoyl-CoA => H+ + Acetyl-CoA + Palmitoyl-CoA | cytosol | 2.3.1.9, 2.3.1.16 | OCPOBL_18985 | -
rxn09476_c0: acyl-CoA oxidase (hexadecanoyl-CoA), peroxisomal | O2 + Palmitoyl-CoA => H2O2 + (2E)-Hexadecenoyl-CoA | cytosol | 1.3.3.6 | OCPOBL_03355 | -
rxn09475_c0: acyl-CoA oxidase (octadecanoyl-CoA), peroxisomal | H+ + O2 + strcoa => H2O2 + (2E)-Octadecenoyl-CoA | cytosol | 1.3.3.6 | OCPOBL_03355 | -
rxn09477_c0: acyl-CoA oxidase | O2 + Myristoyl-CoA => H2O2 + (2E)-Tetradecenoyl-CoA | cytosol | 1.3.3.6 | OCPOBL_03355 | -
rxn09478_c0: acyl-CoA oxidase (dodecanoyl-CoA), peroxisomal | O2 + Lauroyl-CoA => H2O2 + (2E)-Dodecenoyl-CoA | cytosol | 1.3.3.6 | OCPOBL_03355 | -
rxn09479_c0: acyl-CoA oxidase (decanoyl-CoA), peroxisomal | O2 + Decanoyl-CoA => H2O2 + (2E)-Decenoyl-CoA | cytosol | 1.3.3.6 | OCPOBL_03355 | -

Genes: OCPOBL_18985, OCPOBL_03355